Pentose phosphate pathway in Lachnoanaerobaculum saburreum DNF00896
Subsystem of AGORA2 Lachnoanaerobaculum saburreum DNF00896, a genome-scale metabolic model of Lachnoanaerobaculum saburreum DNF00896, version 2.01. It holds 16 reactions and 23 genes.
Reactions are grouped by the subsystem they have in other AGORA2 strains.

reaction | equation | compartment | EC | gene rule | PMID
DRBK: Deoxyribokinase | ATP + 2-deoxy-D-ribose → 2-deoxy-D-ribose 5-phosphate(2-) + ADP + H+ | cytoplasm | 2.7.1.15 | HMPREF1866_RS07490 or HMPREF1866_RS05085 | -
DRPAr: 2-Deoxy-D-ribose-5-phosphate acetaldehyde-lyase | 2-deoxy-D-ribose 5-phosphate(2-) ⇌ Acetaldehyde + Glyceraldehyde 3-phosphate | cytoplasm | 4.1.2.4 | HMPREF1866_RS09010 | -
EDA_R: 2-dehydro-3-deoxy-D-gluconate-6-phosphate | 2-Dehydro-3-deoxy-D-gluconate 6-phosphate ⇌ Glyceraldehyde 3-phosphate + Pyruvate | cytoplasm | 4.1.2.14 | HMPREF1866_RS01185 and HMPREF1866_RS01185 | -
TALA: Transaldolase | Glyceraldehyde 3-phosphate + Sedoheptulose 7-phosphate ⇌ D-Erythrose 4-phosphate + D-Fructose 6-phosphate | cytoplasm | 2.2.1.2 | HMPREF1866_RS08885 | -
FBA3: Sedoheptulose 1,7-bisphosphate D-glyceraldehyde-3-phosphate-lyase | Sedoheptulose 1,7-bisphosphate ⇌ Dihydroxyacetone phosphate + D-Erythrose 4-phosphate | cytoplasm | 4.1.2.13 | HMPREF1866_RS12425 or HMPREF1866_RS04305 or HMPREF1866_RS07890 or HMPREF1866_RS07485 or HMPREF1866_RS04295 | -
TKT2: Transketolase | D-Erythrose 4-phosphate + D-xylulose 5-phosphate(2-) ⇌ D-Fructose 6-phosphate + Glyceraldehyde 3-phosphate | cytoplasm | 2.2.1.1 | HMPREF1866_RS08895 | -
TKT1: Transketolase | alpha-D-Ribose 5-phosphate + D-xylulose 5-phosphate(2-) ⇌ Glyceraldehyde 3-phosphate + Sedoheptulose 7-phosphate | cytoplasm | 2.2.1.1 | HMPREF1866_RS08895 | -
PFK_3: ATPSedoheptulose 7-phosphate 1-phosphotransferase | ATP + Sedoheptulose 7-phosphate → ADP + H+ + Sedoheptulose 1,7-bisphosphate | cytoplasm | 2.7.1.11 | HMPREF1866_RS03555 or HMPREF1866_RS05295 or HMPREF1866_RS03695 | -
r0570: 2-Deoxy-D-Ribose 1-Phosphate 1, 5-Phosphomutase Ec:5.4.2.7 | 2-Deoxy-D-ribose 1-phosphate ⇌ 2-deoxy-D-ribose 5-phosphate(2-) | cytoplasm | 5.4.2.7 | HMPREF1866_RS09020 | -
PGL: 6-Phosphogluconolactonase | 6-phospho-D-glucono-1,5-lactone + H2O → 6-Phospho-D-gluconate + H+ | cytoplasm | 3.1.1.31 | HMPREF1866_RS13625 | -
PPM: Phosphopentomutase | alpha-D-Ribose 1-phosphate ⇌ alpha-D-Ribose 5-phosphate | cytoplasm | 5.4.2.-, 5.4.2.2, 5.4.2.7 | HMPREF1866_RS09020 | -
PRPPS: Phosphoribosylpyrophosphate Synthetase | ATP + alpha-D-Ribose 5-phosphate ⇌ AMP + H+ + 5-Phospho-alpha-D-ribose 1-diphosphate | cytoplasm | 2.7.6.1 | HMPREF1866_RS06745 or HMPREF1866_RS00660 | -
RPI: Ribose-5-Phosphate Isomerase | alpha-D-Ribose 5-phosphate ⇌ D-ribulose 5-phosphate(2-) | cytoplasm | 5.3.1.6 | HMPREF1866_RS07855 or HMPREF1866_RS11055 | -
RPE: Ribulose 5-Phosphate 3-Epimerase | D-ribulose 5-phosphate(2-) ⇌ D-xylulose 5-phosphate(2-) | cytoplasm | 5.1.3.1 | HMPREF1866_RS10785 | -
RBK: Ribokinase | ATP + D-ribose → ADP + H+ + alpha-D-Ribose 5-phosphate | cytoplasm | 2.7.1.15 | HMPREF1866_RS05085 or HMPREF1866_RS07490 | -
XYLK: Xylulokinase | ATP + D-xylulose → ADP + H+ + D-xylulose 5-phosphate(2-) | cytoplasm | 2.7.1.17 | HMPREF1866_RS07895 or HMPREF1866_RS05425 | -

Genes: HMPREF1866_RS07490, HMPREF1866_RS05085, HMPREF1866_RS09010, HMPREF1866_RS01185, HMPREF1866_RS12425, HMPREF1866_RS04305, HMPREF1866_RS07890, HMPREF1866_RS07485, HMPREF1866_RS04295, HMPREF1866_RS03555, HMPREF1866_RS05295, HMPREF1866_RS03695, HMPREF1866_RS13625, HMPREF1866_RS09020, HMPREF1866_RS06745, HMPREF1866_RS00660, HMPREF1866_RS10785, HMPREF1866_RS07855, HMPREF1866_RS11055, HMPREF1866_RS08885, HMPREF1866_RS08895, HMPREF1866_RS07895, HMPREF1866_RS05425